tsampler (dmccloskey/thermodynamics): Valine, Leucine, and Isoleucine Metabolism
Organism: Escherichia coli str. K-12 substr. MG1655
18 reactions and 10 genes.

reaction | equation | compartment | EC | gene rule | PMID
L-threonine deaminase | L-Threonine [cytosol] -> Ammonium [cytosol] + 2-Oxobutanoate [cytosol] + THRD_L_plus | several | 4.3.1.19 | tdcB or ilvA | -
2obut_and_pyr_to_3mop | NADPH [cytosol] + 2 H+ [cytosol] + Pyruvate [cytosol] + 2-Oxobutanoate [cytosol] -> NADP+ [cytosol] + H2O [cytosol] + CO2 [cytosol] + (S)-3-Methyl-2-oxopentanoate [cytosol] + 2obut_and_pyr_to_3mop_plus | several | - | - | -
ILETA_reverse | L-Glutamate [cytosol] + (S)-3-Methyl-2-oxopentanoate [cytosol] -> L-Isoleucine [cytosol] + 2-Oxoglutarate [cytosol] + ILETA_reverse_plus | several | - | ilvE | -
isoleucine transaminase | L-Isoleucine [cytosol] + 2-Oxoglutarate [cytosol] -> L-Glutamate [cytosol] + (S)-3-Methyl-2-oxopentanoate [cytosol] + ILETA_plus | several | 2.6.1.42 | ilvE | -
leucine transaminase (irreversible) | L-Glutamate [cytosol] + 4-Methyl-2-oxopentanoate [cytosol] -> L-Leucine [cytosol] + 2-Oxoglutarate [cytosol] + LEUTAi_plus | several | 2.6.1.42, 2.6.1.6, 2.6.1.67 | ilvE or tyrB | -
valine transaminase | L-Valine [cytosol] + 2-Oxoglutarate [cytosol] -> L-Glutamate [cytosol] + 3-Methyl-2-oxobutanoate [cytosol] + VALTA_plus | several | 2.6.1.42, 2.6.1.6 | ilvE | -
2-isopropylmalate synthase | Acetyl-CoA [cytosol] + H2O [cytosol] + 3-Methyl-2-oxobutanoate [cytosol] -> CoA [cytosol] + H+ [cytosol] + 3-Carboxy-3-hydroxy-4-methylpentanoate [cytosol] + IPPS_plus | several | 2.3.3.13 | leuA | -
IPPMIb_reverse | 3-Carboxy-3-hydroxy-4-methylpentanoate [cytosol] -> H2O [cytosol] + 2-Isopropylmaleate [cytosol] + IPPMIb_reverse_plus | several | - | leuD and leuC | -
2-isopropylmalate hydratase | H2O [cytosol] + 2-Isopropylmaleate [cytosol] -> 3-Carboxy-3-hydroxy-4-methylpentanoate [cytosol] + IPPMIb_plus | several | 4.2.1.33 | leuD and leuC | -
IPPMIa_reverse | H2O [cytosol] + 2-Isopropylmaleate [cytosol] -> 3-Carboxy-2-hydroxy-4-methylpentanoate [cytosol] + IPPMIa_reverse_plus | several | - | leuD and leuC | -
3-isopropylmalate dehydrogenase | NAD+ [cytosol] + 3-Carboxy-2-hydroxy-4-methylpentanoate [cytosol] -> NADH [cytosol] + H+ [cytosol] + 3-Carboxy-4-methyl-2-oxopentanoate [cytosol] + IPMD_plus | several | 1.1.1.85 | leuB | -
2-Oxo-4-methyl-3-carboxypentanoate decarboxylation | H+ [cytosol] + 3-Carboxy-4-methyl-2-oxopentanoate [cytosol] -> CO2 [cytosol] + 4-Methyl-2-oxopentanoate [cytosol] + OMCDC_plus | several | 1.1.1.85 | none (spontaneous) | -
3-isopropylmalate dehydratase | 3-Carboxy-2-hydroxy-4-methylpentanoate [cytosol] -> H2O [cytosol] + 2-Isopropylmaleate [cytosol] + IPPMIa_plus | several | 4.2.1.33 | leuD and leuC | -
Valine-pyruvate aminotransferase | L-Alanine [cytosol] + 3-Methyl-2-oxobutanoate [cytosol] -> L-Valine [cytosol] + Pyruvate [cytosol] + VPAMTr_plus | several | 2.6.1.66 | avtA | -
VPAMTr_reverse | L-Valine [cytosol] + Pyruvate [cytosol] -> L-Alanine [cytosol] + 3-Methyl-2-oxobutanoate [cytosol] + VPAMTr_reverse_plus | several | - | avtA | -
VALTA_reverse | L-Glutamate [cytosol] + 3-Methyl-2-oxobutanoate [cytosol] -> L-Valine [cytosol] + 2-Oxoglutarate [cytosol] + VALTA_reverse_plus | several | - | ilvE | -
pyr_to_23dhmb | NADPH [cytosol] + 2 H+ [cytosol] + 2 Pyruvate [cytosol] -> NADP+ [cytosol] + CO2 [cytosol] + (R)-2,3-Dihydroxy-3-methylbutanoate [cytosol] + pyr_to_23dhmb_plus | several | - | - | -
dihydroxy-acid dehydratase (2,3-dihydroxy-3-methylbutanoate) | (R)-2,3-Dihydroxy-3-methylbutanoate [cytosol] -> H2O [cytosol] + 3-Methyl-2-oxobutanoate [cytosol] + DHAD1_plus | several | 4.2.1.9 | ilvD | -

Genes: ilvD, ilvE, leuB, leuD, leuC, leuA, tyrB, tdcB, ilvA, avtA